AGORA2 Escherichia coli FRIK2001: Biotin metabolism
Organism: Escherichia coli FRIK2001
19 reactions and 13 genes.

1. 8-amino-7-oxononanoate synthase, EC 2.3.1.47
   L-alanine + proton + Pimeloyl-CoA <=> 8-Amino-7-oxononanoate + Carbon dioxide + Coenzyme A  (cytosol)

2. adenosylmethionine-8-amino-7-oxononanoate transaminase, EC 2.6.1.62
   8-Amino-7-oxononanoate + S-Adenosyl-L-methionine <=> S-Adenosyl-4-methylthio-2-oxobutanoate + 7,8-Diaminononanoate  (cytosol)
   Genes: 1005479.3.1393.peg

3. dethiobiotin synthase, EC 6.3.3.3
   ATP + Carbon dioxide + 7,8-Diaminononanoate => ADP + Dethiobiotin + 3 proton + hydrogenphosphate  (cytosol)
   Genes: 1005479.3.1397.peg or 1005479.3.2699.peg

4. Biotin synthase, EC 2.8.1.6
   S-Adenosyl-L-methionine + Dethiobiotin + Sulfur => Biotin + 5-Deoxyadenosine + proton + L-methionine  (cytosol)
   Genes: 1005479.3.1394.peg

5. Biotin-amide amidohydrolase
   Biotin amide + Water <=> Biotin + Ammonium  (cytosol)
   Genes: WP_001301638.1 or BD69_RS28055

6. Biotin sulfoxide reductase, EC 1.-.-.-
   d-biotin d-sulfoxide + proton + Nicotinamide adenine dinucleotide - reduced => Biotin + Water + Nicotinamide adenine dinucleotide  (cytosol)
   Genes: WP_000185340.1 or BD69_RS25635

7. Biotin sulfoxide reductase, EC 1.-.-.-
   d-biotin d-sulfoxide + proton + Nicotinamide adenine dinucleotide phosphate - reduced => Biotin + Water + Nicotinamide adenine dinucleotide phosphate  (cytosol)
   Genes: WP_000185340.1 or BD69_RS25635

8. biotin-carboxyl-carrier-protein:carbon-dioxide ligase (ADP-forming)
   Holocarboxylase (biotin covalent bound to Lys residue of apoC) + ATP + Bicarbonate => ADP + Carboxybiotin-carboxyl-carrier protein + proton + hydrogenphosphate  (cytosol)
   Genes: (unknown gene and BD69_RS24000 and BD69_RS24005 and BD69_RS28125) or WP_000815575.1

9. Biotinidase (Biotin), EC 3.5.1.12
   Biocytin + Water => Biotin + L-lysine  (cytosol)
   Genes: WP_001301638.1 or BD69_RS28055

10. Malonyl-CoA methyltransferase BioC, EC 2.1.1.197
   S-Adenosyl-L-methionine + Malonyl-CoA => S-Adenosyl-L-homocysteine + Malonyl-CoA methyl ester  (cytosol)

11. Malonyl-CoA condensation catalyzed by FabH
   proton + Malonyl-[acyl-carrier protein] + Malonyl-CoA methyl ester => 3-ketoglutaryl-ACP methyl ester + Carbon dioxide + Coenzyme A  (cytosol)

12. 3-ketoacyl-ACP-reductase (FabG)
   3-ketoglutaryl-ACP methyl ester + proton + Nicotinamide adenine dinucleotide phosphate - reduced => 3-hydroxyglutaryl-ACP methyl ester + Nicotinamide adenine dinucleotide phosphate  (cytosol)

13. 3-hydroxyacyl-ACP-dehydratase (FabZ)
   3-hydroxyglutaryl-ACP methyl ester => Enoylglutaryl-ACP methyl ester + Water  (cytosol)

14. Enoyl-ACP-reductase (FabI)
   Enoylglutaryl-ACP methyl ester + proton + Nicotinamide adenine dinucleotide phosphate - reduced => Glutaryl-ACP methyl ester + Nicotinamide adenine dinucleotide phosphate  (cytosol)

15. Glutaryl-ACP condensation catalyzed by FabB or FabF
   Glutaryl-ACP methyl ester + proton + Malonyl-[acyl-carrier protein] => 3-ketopimeloyl-ACP methyl ester + acyl carrier protein + Carbon dioxide  (cytosol)

16. 3-ketoacyl-ACP-reductase (FabG)
   3-ketopimeloyl-ACP methyl ester + proton + Nicotinamide adenine dinucleotide phosphate - reduced => 3-hydroxypimeloyl-ACP methyl ester + Nicotinamide adenine dinucleotide phosphate  (cytosol)

17. 3-hydroxyacyl-ACP-dehydratase (FabZ)
   3-hydroxypimeloyl-ACP methyl ester => Enoylpimeloyl-ACP methyl ester + Water  (cytosol)

18. Enoyl-ACP-reductase (FabI)
   Enoylpimeloyl-ACP methyl ester + proton + Nicotinamide adenine dinucleotide phosphate - reduced => Nicotinamide adenine dinucleotide phosphate + Pimeloyl-ACP methyl ester  (cytosol)

19. Cleavage of ester from pimeloyl-ACP methyl ester (BioH), EC 3.1.1.85
   Water + Pimeloyl-ACP methyl ester => proton + methanol + Pimeloyl-ACP  (cytosol)
   Genes: 1005479.3.4718_4.peg

Genes: 1005479.3.1393.peg, WP_001301638.1, BD69_RS28055, WP_000185340.1, BD69_RS25635, BD69_RS24000, BD69_RS24005, BD69_RS28125, WP_000815575.1, 1005479.3.1394.peg, 1005479.3.1397.peg, 1005479.3.2699.peg, 1005479.3.4718_4.peg